adenosine deoxyribonucleotides de novo biosynthesis in an organism or community that the file does not name
Subsystem of BV (cumbof/muODE), a genome-scale metabolic model of an organism or community that the file does not name. It holds 17 reactions and 3 genes.

reaction | equation | compartment | EC | gene rule | PMID
ATP:2'-deoxy-5-hydroxymethylcytidine-5'-diphosphate phosphotransferase | ATP + 2'-Deoxy-5-hydroxymethylcytidine-5'-diphosphate <=> ADP + 2'-Deoxy-5-hydroxymethylcytidine-5'-triphosphate | cytosol | 2.7.4.6 | CP000139_1_484 | -
ATP:UDP phosphotransferase | ATP + UDP <=> ADP + UTP | cytosol | 2.7.4.6 | CP000139_1_484 | -
ATP:GDP phosphotransferase | ATP + GDP <=> ADP + GTP | cytosol | 2.7.4.6 | CP000139_1_484 | -
ATP:nucleoside-diphosphate phosphotransferase | ATP + NDP <=> ADP + NTP | cytosol | 2.7.4.6 | CP000139_1_484 | -
ATP:CDP phosphotransferase | ATP + CDP <=> ADP + CTP | cytosol | 2.7.4.6 | CP000139_1_484 | -
ATP:IDP phosphotransferase | ATP + IDP <=> ADP + ITP | cytosol | 2.7.4.6 | CP000139_1_484 | -
ATP:dTDP phosphotransferase | ATP + dTDP <=> ADP + TTP | cytosol | 2.7.4.6 | CP000139_1_484 | -
ATP:dIDP phosphotransferase | ATP + dIDP <=> ADP + dITP | cytosol | 2.7.4.6 | CP000139_1_484 | -
ATP:dADP phosphotransferase | ATP + dADP <=> ADP + dATP | cytosol | 2.7.4.6 | CP000139_1_484 | -
ATP:dGDP phosphotransferase | ATP + dGDP <=> ADP + dGTP | cytosol | 2.7.4.6 | CP000139_1_484 | -
ATP:dCDP phosphotransferase | ATP + dCDP <=> ADP + dCTP | cytosol | 2.7.4.6 | CP000139_1_484 | -
ATP:dUDP phosphotransferase | ATP + dUDP <=> ADP + dUTP | cytosol | 2.7.4.6 | CP000139_1_484 | -
2'-Deoxyadenosine 5'-diphosphate:oxidized-thioredoxin 2'-oxidoreductase | ADP + trdrd => H2O + dADP + trdox | cytosol | 1.17.4.1 | CP000139_1_3128 and CP000139_1_3129 | -
2'-Deoxyribonucleoside diphosphate:oxidized-thioredoxin 2'-oxidoreductase | H2O + trdox + 2'-Deoxyribonucleoside diphosphate <=> trdrd + Ribonucleoside diphosphate | cytosol | 1.17.4.1 | CP000139_1_3128 and CP000139_1_3129 | -
2'-Deoxyguanosine 5'-diphosphate:oxidized-thioredoxin 2'-oxidoreductase | GDP + trdrd => H2O + dGDP + trdox | cytosol | 1.17.4.1 | CP000139_1_3128 and CP000139_1_3129 | -
2'-Deoxyuridine 5'-diphosphate:oxidized-thioredoxin 2'-oxidoreductase | UDP + trdrd => H2O + dUDP + trdox | cytosol | 1.17.4.1 | CP000139_1_3128 and CP000139_1_3129 | -
2'-Deoxycytidine diphosphate:oxidized-thioredoxin 2'-oxidoreductase | CDP + trdrd => H2O + dCDP + trdox | cytosol | 1.17.4.1 | CP000139_1_3128 and CP000139_1_3129 | -